Path2Models BMID000000142845: Pantothenate and CoA biosynthesis
Organism: Marinobacter adhaerens (strain HP15)
19 reactions and 23 genes.
The model assigns no subsystems; reactions are grouped by the KEGG pathway of their KEGG reaction, so a group may be only a fragment of its pathway. Arrows are two-way because the pipeline did not curate directions.

1. pyruvate:pyruvate acetaldehydetransferase (decarboxylating) (MNXR392_i), EC 2.2.1.6, 4.1.3.18
   H(+) + 2 pyruvate <-> CO(2) + 2-acetyllactate  (intracellular)
   Genes: HP15_1016 or HP15_1017 or HP15_3118 or HP15_531 or HP15_532 or HP15_953

2. 2,3-Dihydroxy-3-methylbutanoate:NADP+ oxidoreductase (isomerizing) (MNXR3145_i), EC 1.1.1.86
   H(+) + 2-acetyllactate + NADPH <-> NADP(+) + 2,3-dihydroxy-3-methylbutanoate  (intracellular)
   Genes: HP15_533

3. 2,3-Dihydroxy-3-methylbutanoate hydro-lyase (MNXR1535_i), EC 4.2.1.9
   2,3-dihydroxy-3-methylbutanoate <-> H2O + 3-methyl-2-oxobutanoate  (intracellular)
   Genes: HP15_3363 or HP15_595

4. L-Valine:2-oxoglutarate aminotransferase (MNXR32586_i), EC 2.6.1.42, 2.6.1.6
   3-methyl-2-oxobutanoate + L-glutamate <-> L-valine zwitterion + 2-oxoglutarate  (intracellular)
   Genes: HP15_436 or HP15_1296 or HP15_2095 or HP15_2623

5. 5,10-Methylenetetrahydrofolate:3-methyl-2-oxobutanoate hydroxymethyltransferase (MNXR3626_i), EC 2.1.2.11
   (6R)-5,10-methylenetetrahydrofolate + H2O + 3-methyl-2-oxobutanoate <-> (6S)-5,6,7,8-tetrahydrofolate + 2-dehydropantoate  (intracellular)
   Genes: HP15_324

6. (R)-Pantoate:NADP+ 2-oxidoreductase (MNXR1788_i), EC 1.1.1.169
   H(+) + NADPH + 2-dehydropantoate <-> NADP(+) + (R)-pantoate  (intracellular)
   Genes: HP15_1312 or HP15_4040

7. (R)-Pantoate:beta-alanine ligase (AMP-forming) (MNXR4088_i), EC 6.3.2.1
   H(+) + diphosphate(3-) + AMP + (R)-pantothenate <-> beta-alanine zwitterion + ATP + (R)-pantoate  (intracellular)
   Genes: HP15_323

8. L-aspartate 1-carboxy-lyase (beta-alanine-forming) (MNXR855_i), EC 4.1.1.11, 4.1.1.15
   H(+) + L-aspartate(1-) <-> CO(2) + beta-alanine zwitterion  (intracellular)
   Genes: HP15_3342

9. Pantothenate amidohydrolase (MNXR6078_i), EC 3.5.1.22
   H2O + (R)-pantothenate <-> beta-alanine zwitterion + (R)-pantoate  (intracellular)
   Genes: HP15_323

10. N-[(R)-4'-Phosphopantothenoyl]-L-cysteine carboxy-lyase (MNXR4382_i), EC 4.1.1.36
   H(+) + N-[(R)-4-phosphonatopantothenoyl]-L-cysteinate <-> CO(2) + D-pantetheine 4'-phosphate  (intracellular)
   Genes: HP15_3320

11. ATP:pantothenate 4'-phosphotransferase (MNXR5843_i), EC 2.7.1.33, 2.7.1.34
   H(+) + D-pantetheine 4'-phosphate + ADP <-> pantetheine + ATP  (intracellular)
   Genes: HP15_364

12. ATP:pantetheine-4'-phosphate adenylyltransferase (MNXR4514_i), EC 2.7.7.3
   H(+) + ATP + D-pantetheine 4'-phosphate <-> diphosphate(3-) + 3'-dephospho-CoA(2-)  (intracellular)
   Genes: HP15_3332

13. ATP:dephospho-CoA 3'-phosphotransferase (MNXR1772_i), EC 2.7.1.24
   H(+) + CoA + ADP <-> ATP + 3'-dephospho-CoA(2-)  (intracellular)
   Genes: HP15_2412

14. Dephospho-CoA nucleotidohydrolase (MNXR1773_i), EC 3.6.1.9
   H2O + 3'-dephospho-CoA(2-) <-> 2 H(+) + AMP + D-pantetheine 4'-phosphate  (intracellular)
   Genes: HP15_3332

15. (R)-4'-Phosphopantothenate:L-cysteine ligase (MNXR4401_i), EC 6.3.2.5
   H(+) + diphosphate(3-) + AMP + N-[(R)-4-phosphonatopantothenoyl]-L-cysteinate <-> ATP + (R)-4'-phosphopantothenate + L-cysteine zwitterion  (intracellular)
   Genes: HP15_3320

16. (R)-4'-Phosphopantothenate:L-cysteine ligase (MNXR4400_i), EC 6.3.2.5
   (R)-4'-phosphopantothenate + L-cysteine zwitterion + CTP(3-) <-> H(+) + diphosphate(3-) + CMP + N-[(R)-4-phosphonatopantothenoyl]-L-cysteinate  (intracellular)
   Genes: HP15_3320

17. ATP:pantothenate 4'-phosphotransferase (MNXR15661_i), EC 2.7.1.33
   H(+) + N-[(R)-4-phosphonatopantothenoyl]-L-cysteinate + ADP <-> ATP + N-[(R)-pantothenoyl]-L-cysteinate  (intracellular)
   Genes: HP15_364

18. ATP:pantothenate 4'-phosphotransferase (MNXR4362_i), EC 2.7.1.33
   H(+) + (R)-4'-phosphopantothenate + ADP <-> ATP + (R)-pantothenate  (intracellular)
   Genes: HP15_364

19. CoA:apo-[acyl-carrier-protein] pantetheinephosphotransferase (MNXR35618_i), EC 2.7.8.-, 2.7.8.7
   CoA + apo-[acyl-carrier protein] <-> adenosine 3',5'-bisphosphate + holo-[acyl-carrier protein]  (intracellular)
   Genes: HP15_3861

Genes: HP15_436, HP15_1296, HP15_2095, HP15_2623, HP15_3363, HP15_595, HP15_1016, HP15_1017, HP15_3118, HP15_531, HP15_532, HP15_953, HP15_323, HP15_3342, HP15_2412, HP15_364, HP15_3320, HP15_1312, HP15_4040, HP15_324, HP15_533, HP15_3332, HP15_3861